AGORA2 Streptococcus mutans NCTC 11060: Glycolysis/gluconeogenesis
Organism: Streptococcus mutans NCTC 11060
30 reactions and 46 genes.

- H2O + Salicin 6-phosphate → 2-(Hydroxymethyl)phenol + D-Glucose 6-phosphate in the cytosol. 6-phospho-beta-glucosidase (EC 3.2.1.86), encoded by WP_002313057.1 or WP_002286190.1 or D821_RS02545 or D821_RS05280 or D821_RS04650.
- D-Glucose 6-phosphate ⇌ beta-D-glucose 6-phosphate in the cytosol. alpha-D-Glucose 6-phosphate ketol-isomerase (EC 5.3.1.9), encoded by D821_RS08260 or WP_002312353.1.
- beta-D-glucose 6-phosphate ⇌ D-Fructose 6-phosphate in the cytosol. beta-D-Glucose 6-phosphate ketol-isomerase (EC 5.3.1.9), encoded by D821_RS08260 or WP_002312353.1.
- ATP + D-Fructose 6-phosphate → ADP + D-Fructose 1,6-bisphosphate + H+ in the cytosol. Phosphofructokinase (EC 2.7.1.11), encoded by 1257042.3.1068_22.peg.
- D-Fructose 1,6-bisphosphate ⇌ Dihydroxyacetone phosphate + Glyceraldehyde 3-phosphate in the cytosol. Fructose-Bisphosphate Aldolase (EC 4.1.2.13), encoded by 1257042.3.430_5.peg or 1257042.3.81_5.peg.
- Dihydroxyacetone phosphate ⇌ Glyceraldehyde 3-phosphate in the cytosol. Triose-Phosphate Isomerase (EC 5.3.1.1), encoded by 1257042.3.622_45.peg.
- Glyceraldehyde 3-phosphate + H2O + NADP+ → 3-Phospho-D-glycerate + 2 H+ + NADPH in the cytosol. glyceraldehyde-3-phosphate dehydrogenase (NADP+) irreversible, encoded by D821_RS06540.
- 3-Phospho-D-glycerate + ATP ⇌ 3-Phospho-D-glyceroyl phosphate + ADP in the cytosol. Phosphoglycerate Kinase (EC 2.7.2.3), encoded by 1257042.3.290_30.peg.
- Glyceraldehyde 3-phosphate + NAD+ + phosphate ⇌ 3-Phospho-D-glyceroyl phosphate + H+ + NADH in the cytosol. Glyceraldehyde-3-Phosphate Dehydrogenase (EC 1.2.1.12, 1.2.1.59), no gene assigned.
- Glyceraldehyde 3-phosphate + NADP+ + phosphate ⇌ 3-Phospho-D-glyceroyl phosphate + H+ + NADPH in the cytosol. D-Glyceraldehyde-3-phosphate:NADP+ oxidoreductase(phosphorylating) (EC 1.2.1.13, 1.2.1.59), encoded by 1257042.3.593_12.peg.
- D-Glycerate 2-phosphate ⇌ 3-Phospho-D-glycerate in the cytosol. Phosphoglycerate Mutase (EC 5.4.2.1, 5.4.2.11, 5.4.2.12), encoded by 1257042.3.517_33.peg.
- D-Glucose 6-phosphate ⇌ D-Fructose 6-phosphate in the cytosol. Glucose-6-Phosphate Isomerase (EC 5.3.1.9), encoded by 1257042.3.240_27.peg.
- D-Glucose 1-phosphate ⇌ D-Glucose 6-phosphate in the cytosol. Phosphoglucomutase (EC 5.4.2.2, 5.4.2.5, 5.4.2.8), encoded by I6L88_RS04035 [WP_002264266.1] or D821_RS04855.
- H2O + Salicin 6-phosphate → 2-(Hydroxymethyl)phenol + beta-D-glucose 6-phosphate in the cytosol. Salicin 6 phosphate glucohydrolase (EC 3.2.1.86), encoded by (D821_RS05280 or D821_RS02545 or D821_RS04650 or WP_002313057.1 or WP_002286190.1) or (D821_RS04650 or D821_RS02545 or D821_RS05280 or WP_002286190.1 or WP_002313057.1).
- Arbutin 6-phosphate + H2O → D-Glucose 6-phosphate + Hydroquinone in the cytosol. Arbutin 6-phosphate glucohydrolase (EC 3.2.1.86), encoded by D821_RS05280 or D821_RS02545 or D821_RS04650 or WP_002286190.1 or WP_002313057.1.
- Arbutin 6-phosphate + H2O → beta-D-glucose 6-phosphate + Hydroquinone in the cytosol. Arbutin 6-phosphate glucohydrolase (EC 3.2.1.86), encoded by (D821_RS04650 or D821_RS02545 or D821_RS05280 or WP_002286190.1 or WP_002313057.1) or (D821_RS02545 or D821_RS05280 or D821_RS04650 or WP_002313057.1 or WP_002286190.1).
- Acetate + ATP + CoA → Acetyl-CoA + AMP + Diphosphate in the cytosol. Acetyl Coenzyme A Synthetase (EC 6.2.1.1), no gene assigned.
- S-Acetyldihydrolipoamide + CoA ⇌ Acetyl-CoA + dihydrolipoamide in the cytosol. pyruvate dehydrogenase (dihydrolipoamide) reversible (EC 2.3.1.12), encoded by D821_RS03325 or D821_RS08990.
- dihydrolipoamide + NAD+ → H+ + lipoamide + NADH in the cytosol. pyruvate dehydrogenase (dihydrolipoamide dehydrogenase) (EC 1.8.1.4), encoded by WP_002312267.1 or D821_RS03310 or D821_RS08985.
- Ethanol + NAD+ ⇌ Acetaldehyde + H+ + NADH in the cytosol. alcohol dehydrogenase (ethanol) (EC 1.1.1.1, 1.1.1.71), encoded by (D821_RS01375 or D821_RS08915) or (D821_RS01375 or D821_RS08915).
- 6-Phospho-beta-D-glucosyl-(1,4)-D-glucose + H2O → D-Glucose 6-phosphate + D-glucose in the cytosol. 6-phospho-beta-glucosidase (EC 3.2.1.86), encoded by (D821_RS02545 or D821_RS05280 or D821_RS04650 or WP_002313057.1 or WP_002286190.1) or (WP_002313057.1 or WP_002286190.1 or D821_RS04650 or D821_RS02545 or D821_RS05280).
- beta D-glucose ⇌ D-glucose in the cytosol. aldose 1-epimerase (glucose), reversible (EC 5.1.3.3), encoded by D821_RS01795 or I6L88_RS00900 [WP_002263678.1].
- ATP + D-glucose → ADP + D-Glucose 6-phosphate + H+ in the cytosol. Hexokinase (D-Glucose:ATP) (EC 2.7.1.1, 2.7.1.2), encoded by WP_002262061.1 or D821_RS07190.
- D-Glycerate 2-phosphate ⇌ H2O + Phosphoenolpyruvate in the cytosol. Enolase (EC 4.2.1.11), encoded by 1257042.3.1117_3.peg.
- ADP + H+ + Phosphoenolpyruvate → ATP + Pyruvate in the cytosol. Pyruvate Kinase (EC 2.7.1.40), encoded by 1257042.3.1067_36.peg.
- L-lactate + NAD+ ⇌ H+ + NADH + Pyruvate in the cytosol. L-Lactate Dehydrogenase (EC 1.1.1.27), encoded by (D821_RS04595 or I6L88_RS03870 [WP_002262228.1]) or (I6L88_RS03870 [WP_002262228.1] or D821_RS04595).
- ATP + D-Fructose 1-phosphate → ADP + D-Fructose 1,6-bisphosphate + H+ in the cytosol. fructose-1-phosphate kinase (EC 2.7.1.56), encoded by ((WP_002300865.1 or D821_RS03005 or D821_RS09060) and (pfkB [WP_002263695.1] or D821_RS09060 or D821_RS05750 or WP_002312643.1)) or (WP_002270638.1 or D821_RS05680).
- ATP + D-Glucose 1-phosphate + H+ → ADP alpha-D-glucoside(2-) + Diphosphate in the cytosol. glucose-1-phosphate adenylyltransferase (EC 2.7.7.27), encoded by (D821_RS02810 or I6L88_RS02030 [WP_002262950.1]) and D821_RS02815.
- ATP + beta D-glucose → ADP + beta-D-glucose 6-phosphate + H+ in the cytosol. ATPD-glucose 6-phosphotransferase (EC 2.7.1.1), encoded by WP_002262061.1 or D821_RS07190.
- ATP + D-Tagatose 6-phosphate → ADP + H+ + D-Tagatose 1,6-biphosphate in the cytosol. Phosphofructokinase (EC 2.7.1.11), encoded by ((WP_002300865.1 or D821_RS03005 or D821_RS09060) and (D821_RS09060 or D821_RS05750 or pfkB [WP_002263695.1] or WP_002312643.1)) or D821_RS04260 or WP_002263586.1 or (D821_RS05680 or WP_002270638.1).